A KEGG organism pathway
Organism: Rhodopseudomonas palustris BisA53 (Prokaryotes > Bacteria > Alphaproteobacteria > Rhodopseudomonas)
The steps and any description are KEGG's general ones. This genome's genes are matched to them by orthology.

[Reaction sequence 1]
(1) L-Glutamate => L-Glutamyl 5-phosphate. ATP + L-Glutamate <=> ADP + L-Glutamyl 5-phosphate (R00239, EC 2.7.2.11). Catalysed by glutamate 5-kinase: RPE_0549.
(2) L-Glutamyl 5-phosphate => L-Glutamate 5-semialdehyde. L-Glutamate 5-semialdehyde + Orthophosphate + NADP+ <=> L-Glutamyl 5-phosphate + NADPH + H+ (R03313, EC 1.2.1.41). Catalysed by glutamate-5-semialdehyde dehydrogenase: RPE_0266.
(3) L-Glutamate 5-semialdehyde <=> (S)-1-Pyrroline-5-carboxylate. L-Glutamate 5-semialdehyde <=> (S)-1-Pyrroline-5-carboxylate + H2O (R03314). Non-enzymatic.
(4) (S)-1-Pyrroline-5-carboxylate <=> L-Proline. L-Proline + NADP+ <=> (S)-1-Pyrroline-5-carboxylate + NADPH + H+ (R01251, EC 1.5.1.2). Catalysed by pyrroline-5-carboxylate reductase: RPE_1427.

[Reaction sequence 2]
(1) L-Arginine => L-Ornithine. L-Arginine + H2O <=> L-Ornithine + Urea (R00551, EC 3.5.3.1). Catalysed by arginase: RPE_2678.
(2) L-Ornithine => Putrescine. L-Ornithine <=> Putrescine + CO2 (R00670, EC 4.1.1.17). Catalysed by ornithine decarboxylase: RPE_3166, RPE_4802.

[Reaction sequence 3]
(1) L-Proline => (S)-1-Pyrroline-5-carboxylate. L-Proline + Quinone <=> (S)-1-Pyrroline-5-carboxylate + Hydroquinone (R01253, EC 1.5.5.2). Catalysed by RHH-type transcriptional regulator, proline utilization regulon repressor / proline dehydrogenase / delta 1-pyrroline-5-carboxylate dehydrogenase: RPE_4317.
(2) (S)-1-Pyrroline-5-carboxylate <=> L-Glutamate 5-semialdehyde. L-Glutamate 5-semialdehyde <=> (S)-1-Pyrroline-5-carboxylate + H2O (R03314). Non-enzymatic.
(3) L-Glutamate 5-semialdehyde => L-Glutamate. L-Glutamate 5-semialdehyde + NADP+ + H2O <=> L-Glutamate + NADPH + H+ (R13148, EC 1.2.1.88). Catalysed by RHH-type transcriptional regulator, proline utilization regulon repressor / proline dehydrogenase / delta 1-pyrroline-5-carboxylate dehydrogenase: RPE_4317.

[Reaction sequence 4]
(1) L-Ornithine <=> L-Glutamate 5-semialdehyde. L-Ornithine + 2-Oxoglutarate <=> L-Glutamate 5-semialdehyde + L-Glutamate (R00667, EC 2.6.1.13). Catalysed by ornithine--oxo-acid transaminase: RPE_1819.
(2) L-Glutamate 5-semialdehyde <=> (S)-1-Pyrroline-5-carboxylate. L-Glutamate 5-semialdehyde <=> (S)-1-Pyrroline-5-carboxylate + H2O (R03314). Non-enzymatic.
(3) (S)-1-Pyrroline-5-carboxylate <=> L-Proline. L-Proline + NAD+ <=> (S)-1-Pyrroline-5-carboxylate + NADH + H+ (R01248, EC 1.5.1.2). Catalysed by pyrroline-5-carboxylate reductase: RPE_1427. Alternatively: Reaction R01251 (RPE_1427), as in step 4 of reaction sequence 1.
(4) L-Proline => (S)-1-Pyrroline-5-carboxylate. Reaction R01253 (RPE_4317), as in step 1 of reaction sequence 3.

[Reaction sequence 5 (genes listed for only part of it)]
(1) Putrescine => N-Acetylputrescine. Reaction R01156. No gene is listed for this step.
(2) N-Acetylputrescine => N4-Acetylaminobutanal. N-Acetylputrescine + H2O + Oxygen <=> N4-Acetylaminobutanal + Ammonia + Hydrogen peroxide (R04025, EC 1.4.3.4). Catalysed by monoamine oxidase: RPE_0041.
(3) N4-Acetylaminobutanal => 4-Acetamidobutanoate. N4-Acetylaminobutanal + NAD+ + H2O <=> 4-Acetamidobutanoate + NADH + H+ (R05050, EC 1.2.1.3). Catalysed by aldehyde dehydrogenase (NAD+): RPE_2260.
(4) 4-Acetamidobutanoate => 4-Aminobutanoate. Reaction R01987. No gene is listed for this step.

[Further reactions]
  4-Guanidinobutanamide => 4-Guanidinobutanoate. 4-Guanidinobutanamide + H2O <=> 4-Guanidinobutanoate + Ammonia (R03180, EC 3.5.1.4). Catalysed by amidase: RPE_3704.
  4-Aminobutyraldehyde => 4-Aminobutanoate. 4-Aminobutyraldehyde + NADP+ + H2O <=> 4-Aminobutanoate + NADPH + H+ (R01986, EC 1.2.1.3). Catalysed by aldehyde dehydrogenase (NAD+): RPE_2260.
  4-Aminobutyraldehyde => 4-Aminobutanoate. 4-Aminobutyraldehyde + NAD+ + H2O <=> 4-Aminobutanoate + NADH + H+ (R02549, EC 1.2.1.3). Catalysed by aldehyde dehydrogenase (NAD+): RPE_2260.
  Creatinine <=> Creatine. Creatinine + H2O <=> Creatine (R01884, EC 3.5.2.10). Catalysed by creatinine amidohydrolase: RPE_0109.
  N-Methylhydantoin <=> N-Carbamoylsarcosine. ATP + N-Methylhydantoin + 2 H2O <=> ADP + Orthophosphate + N-Carbamoylsarcosine (R03187, EC 3.5.2.14). Catalysed by N-methylhydantoinase A: RPE_3217; N-methylhydantoinase B: RPE_3216.
  L-Glutamate 5-semialdehyde => L-Glutamate. L-Glutamate 5-semialdehyde + NAD+ + H2O <=> L-Glutamate + NADH + H+ (R00245, EC 1.2.1.88). Catalysed by RHH-type transcriptional regulator, proline utilization regulon repressor / proline dehydrogenase / delta 1-pyrroline-5-carboxylate dehydrogenase: RPE_4317.
  (S)-1-Pyrroline-5-carboxylate => L-Glutamate. (S)-1-Pyrroline-5-carboxylate + NAD+ + 2 H2O <=> L-Glutamate + NADH + H+ (R00707, EC 1.2.1.88). Catalysed by RHH-type transcriptional regulator, proline utilization regulon repressor / proline dehydrogenase / delta 1-pyrroline-5-carboxylate dehydrogenase: RPE_4317.
  L-1-Pyrroline-3-hydroxy-5-carboxylate => Hydroxyproline. Hydroxyproline + NAD+ <=> L-1-Pyrroline-3-hydroxy-5-carboxylate + NADH + H+ (R03291, EC 1.5.1.2). Catalysed by pyrroline-5-carboxylate reductase: RPE_1427.
  L-1-Pyrroline-3-hydroxy-5-carboxylate => Hydroxyproline. Hydroxyproline + NADP+ <=> L-1-Pyrroline-3-hydroxy-5-carboxylate + NADPH + H+ (R03293, EC 1.5.1.2). Catalysed by pyrroline-5-carboxylate reductase: RPE_1427.
  L-4-Hydroxyglutamate semialdehyde => L-erythro-4-Hydroxyglutamate. L-erythro-4-Hydroxyglutamate + NADH + H+ <=> L-4-Hydroxyglutamate semialdehyde + NAD+ + H2O (R05051, EC 1.2.1.88). Catalysed by RHH-type transcriptional regulator, proline utilization regulon repressor / proline dehydrogenase / delta 1-pyrroline-5-carboxylate dehydrogenase: RPE_4317.
  L-erythro-4-Hydroxyglutamate => (4R)-4-Hydroxy-2-oxoglutarate. L-erythro-4-Hydroxyglutamate + 2-Oxoglutarate <=> (4R)-4-Hydroxy-2-oxoglutarate + L-Glutamate (R05052, EC 2.6.1.1). Catalysed by aspartate aminotransferase: RPE_4176.
  L-erythro-4-Hydroxyglutamate => (4R)-4-Hydroxy-2-oxoglutarate. D-Aspartate + (4R)-4-Hydroxy-2-oxoglutarate <=> Oxaloacetate + L-erythro-4-Hydroxyglutamate (R05053, EC 2.6.1.21). Catalysed by D-alanine transaminase: RPE_2761.
  L-1-Pyrroline-3-hydroxy-5-carboxylate => L-erythro-4-Hydroxyglutamate. L-1-Pyrroline-3-hydroxy-5-carboxylate + NAD+ + 2 H2O <=> L-erythro-4-Hydroxyglutamate + NADH + H+ (R04444, EC 1.2.1.88). Catalysed by RHH-type transcriptional regulator, proline utilization regulon repressor / proline dehydrogenase / delta 1-pyrroline-5-carboxylate dehydrogenase: RPE_4317.
  L-1-Pyrroline-3-hydroxy-5-carboxylate => L-erythro-4-Hydroxyglutamate. L-1-Pyrroline-3-hydroxy-5-carboxylate + NADP+ + 2 H2O <=> L-erythro-4-Hydroxyglutamate + NADPH + H+ (R04445, EC 1.2.1.88). Catalysed by RHH-type transcriptional regulator, proline utilization regulon repressor / proline dehydrogenase / delta 1-pyrroline-5-carboxylate dehydrogenase: RPE_4317.
  Peptide => L-Proline. Peptide + H2O <=> L-Proline + Peptide (R00135, EC 3.4.11.5). Catalysed by proline iminopeptidase: RPE_3706.

The pathway described above: Arginine and proline metabolism - Rhodopseudomonas palustris BisA53
KEGG pathway rpe00330
Class: Metabolism > Amino acid metabolism

[Modules complete in this genome]
  Polyamine biosynthesis, arginine => ornithine => putrescine (M00134)
  Proline biosynthesis, glutamate => proline (M00015)
  Proline degradation, proline => glutamate (M00970)
